Phosphatidylcholine Biosynthesis PC(20:4(8Z,11Z,14Z,17Z)/15:0) (SMP0014739, PW015610)

Organism: Homo sapiens
Category: Metabolite Pathway / Metabolic

Summary:
Phosphatidylcholines (PC) are a class of phospholipids that incorporate a phosphocholine headgroup into a diacylglycerol backbone. They are the most abundant phospholipid in eukaryotic cell membranes and has both structural and signalling roles. In eukaryotes, there exist two phosphatidylcholine biosynthesis pathways: the Kennedy pathway and the methylation pathway. The Kennedy pathway begins with the direct phosphorylation of free choline into phosphocholine followed by conversion into CDP-choline and subsequently phosphatidylcholine. It is the major synthesis route in animals. The methylation pathway involves the 3 successive methylations of phosphatidylethanolamine to form phosphatidylcholine. The first reaction of the Kennedy pathway involves the cytosol-localized enzyme choline/ethanolamine kinase catalyzing the conversion of choline into phosphocholine. Second, choline-phosphate cytidylyltransferase, localized to the endoplasmic reticulum membrane, catalyzes the conversion of phosphocholine to CDP-choline. Last, choline/ethanolaminephosphotransferase catalyzes phosphatidylcholine biosynthesis from CDP-choline. It requires either magnesium or manganese ions as cofactors. A parallel Kennedy pathway forms phosphatidylethanolamine from ethanolamine - the only difference being a different enzyme, ethanolamine-phosphate cytidylyltransferase, catalyzing the second step. Phosphatidylethanolamine is also synthesized from phosphatidylserine in the mitochondrial membrane by phosphatidylserine decarboxylase. Phosphatidylethanolamine funnels into the methylation pathway in which phosphatidylethanolamine N-methyltransferase (PEMT) then catalyzes three sequential N-methylation steps to convert phosphatidylethanolamine to phosphatidylcholine. PEMT uses S-adenosyl-L-methionine as a methyl donor.

Proteins:
Phosphatidylethanolamine N-methyltransferase (PEMT, Q9UBM1); Phosphatidylserine decarboxylase proenzyme (PISD, Q9UG56); Ethanolamine-phosphate cytidylyltransferase (PCYT2, Q99447); Choline/ethanolaminephosphotransferase 1 (CEPT1, Q9Y6K0); Choline kinase alpha (CHKA, P35790); Choline-phosphate cytidylyltransferase A (PCYT1A, P49585)

Metabolites:
Adenosine diphosphate; Adenosine triphosphate; CDP-Choline; CDP-Ethanolamine; Carbon dioxide; Choline; Cytidine monophosphate; Cytidine triphosphate; DG(20:4(8Z,11Z,14Z,17Z)/15:0/0:0); Ethanolamine; Hydrogen Ion; O-Phosphoethanolamine; PC(20:4(8Z,11Z,14Z,17Z)/15:0); PE(20:4(8Z,11Z,14Z,17Z)/15:0); PE-NMe(20:4(8Z,11Z,14Z,17Z)/15:0); PE-NMe2(20:4(8Z,11Z,14Z,17Z)/15:0); PS(20:4(8Z,11Z,14Z,17Z)/15:0); Phosphorylcholine; Pyrophosphate; S-Adenosylhomocysteine; S-Adenosylmethionine

Reactions:
1. PS(20:4(8Z,11Z,14Z,17Z)/15:0) => PE(20:4(8Z,11Z,14Z,17Z)/15:0) + Carbon dioxide; catalyst: Phosphatidylserine decarboxylase proenzyme (PISD)
2. PE(20:4(8Z,11Z,14Z,17Z)/15:0) + S-Adenosylmethionine => S-Adenosylhomocysteine + PE-NMe(20:4(8Z,11Z,14Z,17Z)/15:0); catalyst: Phosphatidylethanolamine N-methyltransferase (PEMT)
3. PE-NMe(20:4(8Z,11Z,14Z,17Z)/15:0) + S-Adenosylmethionine => PE-NMe2(20:4(8Z,11Z,14Z,17Z)/15:0) + S-Adenosylhomocysteine; catalyst: Phosphatidylethanolamine N-methyltransferase (PEMT); EC 2.1.1.71
4. PE-NMe2(20:4(8Z,11Z,14Z,17Z)/15:0) + S-Adenosylmethionine => S-Adenosylhomocysteine + PC(20:4(8Z,11Z,14Z,17Z)/15:0); catalyst: Phosphatidylethanolamine N-methyltransferase (PEMT); EC 2.1.1.71
5. Ethanolamine + Adenosine triphosphate => Adenosine diphosphate + Hydrogen Ion + O-Phosphoethanolamine; catalyst: Choline kinase alpha (CHKA); EC 2.7.1.82
6. Cytidine triphosphate + O-Phosphoethanolamine => CDP-Ethanolamine + Pyrophosphate; catalyst: Ethanolamine-phosphate cytidylyltransferase (PCYT2); EC 2.7.7.14
7. CDP-Ethanolamine + DG(20:4(8Z,11Z,14Z,17Z)/15:0/0:0) => Cytidine monophosphate + PE(20:4(8Z,11Z,14Z,17Z)/15:0); catalyst: Choline/ethanolaminephosphotransferase 1 (CEPT1)
8. Choline + Adenosine triphosphate => Adenosine diphosphate + Phosphorylcholine; catalyst: Choline kinase alpha (CHKA)
9. Cytidine triphosphate + Phosphorylcholine => CDP-Choline + Pyrophosphate; catalyst: Choline-phosphate cytidylyltransferase A (PCYT1A); EC 2.7.7.15
10. DG(20:4(8Z,11Z,14Z,17Z)/15:0/0:0) + CDP-Choline => Cytidine monophosphate + Hydrogen Ion + PC(20:4(8Z,11Z,14Z,17Z)/15:0); catalyst: Choline/ethanolaminephosphotransferase 1 (CEPT1)

References:
PMID 19915674, PMID 22791820, PMID 10893425, PMID 24387990, PMID 24387991, PMID 7918629, PMID 9083101, PMID 14702039